Cardiolipin Biosynthesis CL(18:1(9Z)/20:3(5Z,8Z,11Z)/20:3(5Z,8Z,11Z)/20:4(5Z,8Z,11Z,14Z)) (SMP0084999, PW086017)

Organism: Caenorhabditis elegans
Category: Metabolite Pathway / Metabolic

Reactions and transport:
1. NADH + Dihydroxyacetone phosphate + Hydrogen Ion => NAD + Glycerol 3-phosphate; catalyst: Glycerol-3-phosphate dehydrogenase [NAD(+)], cytoplasmic (gpdh-2)
2. Oleoyl-CoA + Glycerol 3-phosphate => Coenzyme A + LPA(18:1(9Z)/0:0); catalyst: Probable glycerol-3-phosphate acyltransferase, mitochondrial (acl-6)
3. LPA(18:1(9Z)/0:0) + Meadoyl-CoA => Coenzyme A + PA(18:1(9Z)/20:3(5Z,8Z,11Z)); catalyst: Putative 1-acyl-sn-glycerol-3-phosphate acyltransferase acl-1 (acl-1)
4. Transport: PA(18:1(9Z)/20:3(5Z,8Z,11Z)) [Mitochondrial Outer Membrane] => PA(18:1(9Z)/20:3(5Z,8Z,11Z)) [Mitochondrial Inner Membrane]
5. PA(18:1(9Z)/20:3(5Z,8Z,11Z)) + Cytidine triphosphate => CDP-DG(18:1(9Z)/20:3(5Z,8Z,11Z)) + Pyrophosphate; catalyst: Phosphatidate cytidylyltransferase (cdgs-1); EC 2.7.7.41
6. CDP-DG(18:1(9Z)/20:3(5Z,8Z,11Z)) + Glycerol 3-phosphate => Cytidine monophosphate + PGP(18:1(9Z)/20:3(5Z,8Z,11Z)); catalyst: CDP-diacylglycerol--glycerol-3-phosphate 3-phosphatidyltransferase (pgs-1); EC 2.7.8.5
7. Water + PGP(18:1(9Z)/20:3(5Z,8Z,11Z)) => PG(18:1(9Z)/20:3(5Z,8Z,11Z)) + Phosphate; catalyst: Uncharacterized protein (F13D11.3)
8. PG(18:1(9Z)/20:3(5Z,8Z,11Z)) + CDP-DG(20:3(5Z,8Z,11Z)/20:4(5Z,8Z,11Z,14Z)) => Cytidine monophosphate + CL(18:1(9Z)/20:3(5Z,8Z,11Z)/20:3(5Z,8Z,11Z)/20:4(5Z,8Z,11Z,14Z)); catalyst: Probable cardiolipin synthase (CMP-forming) (crls-1)

Linked pathways:
Glycolysis via Dihydroxyacetone phosphate

Proteins:
Probable glycerol-3-phosphate dehydrogenase 2 (gpdh-2, P34517); Probable cardiolipin synthase (CMP-forming) (crls-1, O01916); Uncharacterized protein (F13D11.3, Q19388); CDP-diacylglycerol--glycerol-3-phosphate 3-phosphatidyltransferase (pgs-1, Q9BL79); Phosphatidate cytidylyltransferase (cdgs-1, P53439); Putative 1-acyl-sn-glycerol-3-phosphate acyltransferase acl-1 (acl-1, Q93841); Probable glycerol-3-phosphate acyltransferase, mitochondrial (acl-6, Q22949)

Metabolites:
CDP-DG(18:1(9Z)/20:3(5Z,8Z,11Z)); CDP-DG(20:3(5Z,8Z,11Z)/20:4(5Z,8Z,11Z,14Z)); CL(18:1(9Z)/20:3(5Z,8Z,11Z)/20:3(5Z,8Z,11Z)/20:4(5Z,8Z,11Z,14Z)); Coenzyme A; Cytidine monophosphate; Cytidine triphosphate; Dihydroxyacetone phosphate; Glycerol 3-phosphate; Hydrogen Ion; LPA(18:1(9Z)/0:0); Meadoyl-CoA; NAD; NADH; Oleoyl-CoA; PA(18:1(9Z)/20:3(5Z,8Z,11Z)); PG(18:1(9Z)/20:3(5Z,8Z,11Z)); PGP(18:1(9Z)/20:3(5Z,8Z,11Z)); Phosphate; Pyrophosphate; Water

Summary:
Cardiolipin (CL) is an important component of the inner mitochondrial membrane where it constitutes about 20% of the total lipid composition. It is essential for the optimal function of numerous enzymes that are involved in mitochondrial energy metabolism (Wikipedia). Cardiolipin biosynthesis occurs mainly in the mitochondria, but there also exists an alternative synthesis route for CDP-diacylglycerol that takes place in the endoplasmic reticulum. This second route may supplement this pathway. All membrane-localized enzymes are coloured dark green in the image. First, dihydroxyacetone phosphate (or glycerone phosphate) from glycolysis is used by the cytosolic enzyme glycerol-3-phosphate dehydrogenase [NAD(+)] to synthesize sn-glycerol 3-phosphate. Second, the mitochondrial outer membrane enzyme glycerol-3-phosphate acyltransferase esterifies an acyl-group to the sn-1 position of sn-glycerol 3-phosphate to form 1-acyl-sn-glycerol 3-phosphate (lysophosphatidic acid or LPA). Third, the enzyme 1-acyl-sn-glycerol-3-phosphate acyltransferase converts LPA into phosphatidic acid (PA or 1,2-diacyl-sn-glycerol 3-phosphate) by esterifying an acyl-group to the sn-2 position of the glycerol backbone. PA is then transferred to the inner mitochondrial membrane to continue cardiolipin synthesis. Fourth, magnesium-dependent phosphatidate cytidylyltransferase catalyzes the conversion of PA into CDP-diacylglycerol. Fifth, CDP-diacylglycerol--glycerol-3-phosphate 3-phosphatidyltransferase synthesizes phosphatidylglycerophosphate (PGP). Sixth, phosphatidylglycerophosphatase and protein-tyrosine phosphatase dephosphorylates PGP to form phosphatidylglycerol (PG). Last, cardiolipin synthase catalyzes the synthesis of cardiolipin by transferring a phosphatidyl group from a second CDP-diacylglycerol to PG.

References:
PMID 22409430, PMID 28978773, PMID 26121959, PMID 7906398, PMID 9851916, PMID 24449268